Selenocompound metabolism in Yarrowia lipolytica
Subsystem of iYali_411 (rhto-GEM), a genome-scale metabolic model of Yarrowia lipolytica. It holds 11 reactions and 11 genes.

1. methionyl-tRNA synthetase (y000730), EC 6.1.1.10
   ATP + L-methionine + tRNA(Met), mitchondrial -> AMP + diphosphate + Met-tRNA(Met)  (mitochondrion)
   Genes: YALI0D03619g
   Evidence: PMID 2645139
   KEGG R03659
   Note: Reaction included due to orthology and bidirectional BLAST with S. cerevisiae gene, added by getModelFromHomology

2. sulfate adenylyltransferase (y001025), EC 2.7.7.4
   ATP + H+ + sulphate -> 5'-adenylyl sulfate + diphosphate  (cytoplasm)
   Genes: YALI0B08184g
   Evidence: PMID 197388
   KEGG R00529
   Note: Reaction included due to orthology and bidirectional BLAST with S. cerevisiae gene, added by getModelFromHomology

3. thioredoxin reductase (NADPH) (y001038), EC 1.8.1.9
   H+ + NADPH + TRX1 disulphide -> NADP(+) + TRX1  (cytoplasm)
   Genes: YALI0D27126g and YALI0E19448g
   KEGG R02016
   Note: Reaction included due to orthology and bidirectional BLAST with S. cerevisiae gene, added by getModelFromHomology, manual curated grRules

4. thioredoxin reductase (NADPH) (y001039), EC 1.8.1.7, 1.8.1.9
   H+ + NADPH + TRX1 disulphide -> NADP(+) + TRX1  (mitochondrion)
   Genes: (YALI0F01496g and YALI0D27126g) or (YALI0F01496g and YALI0E18029g)
   Evidence: PMID 15701801
   KEGG R02016
   Note: Reaction included due to orthology and bidirectional BLAST with S. cerevisiae gene, added by getModelFromHomology, manual curated grRules

5. 5-methyltetrahydropteroyltriglutamate-homocysteine S-methyltransferase (y000085), EC 2.1.1.14
   5-methyltetrahydropteroyltri-L-glutamic acid + L-homocysteine -> L-methionine + tetrahydropteroyltri-L-glutamic acid  (cytoplasm)
   Genes: YALI0E12683g
   Evidence: PMID 3542720
   KEGG R04405
   Note: Reaction included due to orthology and bidirectional BLAST with S. cerevisiae gene, added by getModelFromHomology

6. methionyl-tRNA synthetase (y000729), EC 6.1.1.10
   ATP + L-methionine + tRNA(Met) -> AMP + diphosphate + Met-tRNA(Met)  (cytoplasm)
   Genes: YALI0F29843g
   Evidence: PMID 6304034
   KEGG R03659
   Note: Reaction included due to orthology and bidirectional BLAST with S. cerevisiae gene, added by getModelFromHomology

7. cystathionine b-lyase (y000308), EC 4.4.1.8
   H2O + L-cystathionine -> ammonium + L-homocysteine + pyruvate  (cytoplasm)
   Genes: YALI0D00605g
   Evidence: PMID 10922376
   Note: Reaction included due to orthology and bidirectional BLAST with S. cerevisiae gene, added by getModelFromHomology

8. methionine synthase (y000727), EC 2.1.1.14
   5-methyltetrahydrofolate + L-homocysteine -> H+ + L-methionine + THF  (cytoplasm)
   Genes: YALI0E12683g
   Evidence: PMID 16083849
   KEGG R00946
   Note: Reaction included due to orthology and bidirectional BLAST with S. cerevisiae gene, added by getModelFromHomology

9. cystathionine g-lyase (y000310), EC 4.4.1.1
   H2O + L-cystathionine -> 2-oxobutanoate + ammonium + L-cysteine  (cytoplasm)
   Genes: YALI0D00605g or YALI0F05874g
   Evidence: PMID 1577698

10. cystathionine gamma-synthase (y000311), EC 2.5.1.48
   L-cysteine + O-acetyl-L-homoserine -> acetate + H+ + L-cystathionine  (cytoplasm)
   Genes: YALI0D17402g
   Evidence: PMID 10821189
   KEGG R03217
   Note: Reaction included due to orthology and bidirectional BLAST with S. cerevisiae gene, added by getModelFromHomology

11. O-succinylhomoserine lyase (L-cysteine) (y000815), EC 4.4.1.1
   L-cysteine + O-succinyl-L-homoserine <-> H+ + L-cystathionine + succinate  (cytoplasm)
   Genes: YALI0D00605g or YALI0F05874g
   Evidence: PMID 8511969
   KEGG R03260

Genes: YALI0E12683g, YALI0D00605g, YALI0F05874g, YALI0D17402g, YALI0F29843g, YALI0D03619g, YALI0B08184g, YALI0D27126g, YALI0E19448g, YALI0F01496g, YALI0E18029g